A KEGG organism pathway
Organism: Streptomyces albireticuli (Prokaryotes > Bacteria > Actinomycetota > Streptomyces) (part 1 of 2)
The steps and any description are KEGG's general ones. This genome's genes are matched to them by orthology.

Reaction sequence 1
Step 1: beta-D-Glucose 6-phosphate <=> D-Glucono-1,5-lactone 6-phosphate. beta-D-Glucose 6-phosphate + NADP+ <=> D-Glucono-1,5-lactone 6-phosphate + NADPH + H+ (R02736, EC 1.1.1.363, 1.1.1.49). Catalysed by glucose-6-phosphate 1-dehydrogenase: SMD11_5099. Alternatively: beta-D-Glucose 6-phosphate + NAD+ <=> D-Glucono-1,5-lactone 6-phosphate + NADH + H+ (R10907, EC 1.1.1.363). Catalysed by glucose-6-phosphate 1-dehydrogenase: SMD11_5099.
Step 2: D-Glucono-1,5-lactone 6-phosphate <=> 6-Phospho-D-gluconate. D-Glucono-1,5-lactone 6-phosphate + H2O <=> 6-Phospho-D-gluconate (R02035, EC 3.1.1.31). Catalysed by 6-phosphogluconolactonase: SMD11_5097.
Step 3: 6-Phospho-D-gluconate <=> D-Ribulose 5-phosphate. 6-Phospho-D-gluconate + NADP+ <=> D-Ribulose 5-phosphate + CO2 + NADPH + H+ (R01528, EC 1.1.1.44). Catalysed by 6-phosphogluconate dehydrogenase: SMD11_0635, SMD11_3442. Alternatively: 6-Phospho-D-gluconate + NAD+ <=> D-Ribulose 5-phosphate + CO2 + NADH + H+ (R10221, EC 1.1.1.343). Catalysed by 6-phosphogluconate dehydrogenase: SMD11_0635, SMD11_3442.
Step 4: D-Ribulose 5-phosphate <=> D-Xylulose 5-phosphate (R01529, EC 5.1.3.1). Catalysed by ribulose-phosphate 3-epimerase: rpe (SMD11_5563).
Step 5: From the product of step 3: D-Ribulose 5-phosphate <=> D-Ribose 5-phosphate. D-Ribose 5-phosphate <=> D-Ribulose 5-phosphate (R01056, EC 5.3.1.6). Catalysed by ribose 5-phosphate isomerase B: rpiB (SMD11_4505), SMD11_6970.
Step 6: D-Ribose 5-phosphate + D-Xylulose 5-phosphate <=> Sedoheptulose 7-phosphate + D-Glyceraldehyde 3-phosphate. Sedoheptulose 7-phosphate + D-Glyceraldehyde 3-phosphate <=> D-Ribose 5-phosphate + D-Xylulose 5-phosphate (R01641, EC 2.2.1.1). Catalysed by transketolase: SMD11_5101, SMD11_6703, SMD11_6704.
Step 7: Sedoheptulose 7-phosphate + D-Glyceraldehyde 3-phosphate <=> D-Erythrose 4-phosphate + D-Fructose 6-phosphate (R08575, EC 2.2.1.2). Catalysed by transaldolase: SMD11_1667, SMD11_1726, SMD11_1731, SMD11_3258, SMD11_5100.
Step 8: D-Erythrose 4-phosphate + D-Xylulose 5-phosphate <=> D-Fructose 6-phosphate + D-Glyceraldehyde 3-phosphate. D-Fructose 6-phosphate + D-Glyceraldehyde 3-phosphate <=> D-Erythrose 4-phosphate + D-Xylulose 5-phosphate (R01067, EC 2.2.1.1). Catalysed by transketolase: SMD11_5101, SMD11_6703, SMD11_6704.
Step 9: D-Fructose 6-phosphate <=> alpha-D-Glucose 6-phosphate. alpha-D-Glucose 6-phosphate <=> D-Fructose 6-phosphate (R13199, EC 5.3.1.9). Catalysed by glucose-6-phosphate isomerase: SMD11_5096.
Step 10: alpha-D-Glucose 6-phosphate <=> beta-D-Glucose 6-phosphate (R02739, EC 5.3.1.9). Catalysed by glucose-6-phosphate isomerase: SMD11_5096.

Reaction sequence 2
Step 1: L-Aspartate <=> 4-Phospho-L-aspartate. ATP + L-Aspartate <=> ADP + 4-Phospho-L-aspartate (R00480, EC 2.7.2.4). Catalysed by aspartate kinase: lysC (SMD11_3178).
Step 2: 4-Phospho-L-aspartate <=> L-Aspartate 4-semialdehyde. L-Aspartate 4-semialdehyde + Orthophosphate + NADP+ <=> 4-Phospho-L-aspartate + NADPH + H+ (R02291, EC 1.2.1.11). Catalysed by aspartate-semialdehyde dehydrogenase: asd (SMD11_3177), asd (SMD11_4491).
Step 3: L-Aspartate 4-semialdehyde <=> L-2,4-Diaminobutanoate. L-Glutamate + L-Aspartate 4-semialdehyde <=> 2-Oxoglutarate + L-2,4-Diaminobutanoate (R06977, EC 2.6.1.76). Catalysed by diaminobutyrate-2-oxoglutarate transaminase: SMD11_0166, SMD11_1813, SMD11_5130, SMD11_6821.
Step 4: L-2,4-Diaminobutanoate <=> N(gamma)-Acetyldiaminobutyrate. L-2,4-Diaminobutanoate + Acetyl-CoA <=> N(gamma)-Acetyldiaminobutyrate + CoA (R06978, EC 2.3.1.178). Catalysed by L-2,4-diaminobutyric acid acetyltransferase: ectA (SMD11_5129), SMD11_6809.
Step 5: N(gamma)-Acetyldiaminobutyrate <=> Ectoine. N(gamma)-Acetyldiaminobutyrate <=> H2O + Ectoine (R06979, EC 4.2.1.108). Catalysed by L-ectoine synthase: ectC (SMD11_5131), ectC (SMD11_6818).

Reaction sequence 3 (genes listed for only part of it)
Step 1: Oxaloacetate + Propanoyl-CoA <=> 2-Methylcitrate. 2-Methylcitrate + CoA <=> Propanoyl-CoA + Oxaloacetate + H2O (R00931, EC 2.3.3.5). Catalysed by 2-methylcitrate synthase: SMD11_6379.
Step 2: 2-Methylcitrate <=> 2-Methyl-trans-aconitate. Reaction R11263. No gene is listed for this step.
Step 3: 2-Methyl-trans-aconitate <=> (Z)-But-2-ene-1,2,3-tricarboxylate. Reaction R11264. No gene is listed for this step.
* Alternative to steps 2-3: 2-Methylcitrate <=> (Z)-But-2-ene-1,2,3-tricarboxylate. 2-Methylcitrate <=> (Z)-But-2-ene-1,2,3-tricarboxylate + H2O (R04424, EC 4.2.1.79). Catalysed by 2-methylcitrate dehydratase: prpD (SMD11_6377).
Step 4: (Z)-But-2-ene-1,2,3-tricarboxylate <=> (2S,3R)-3-Hydroxybutane-1,2,3-tricarboxylate. (2S,3R)-3-Hydroxybutane-1,2,3-tricarboxylate <=> (Z)-But-2-ene-1,2,3-tricarboxylate + H2O (R04425, EC 4.2.1.99). Catalysed by aconitate hydratase A / 2-methylisocitrate dehydratase: SMD11_1559.
Step 5: (2S,3R)-3-Hydroxybutane-1,2,3-tricarboxylate <=> Succinate. (2S,3R)-3-Hydroxybutane-1,2,3-tricarboxylate <=> Pyruvate + Succinate (R00409, EC 4.1.3.30). Catalysed by isocitrate/methylisocitrate lyase: SMD11_6366; methylisocitrate lyase: prpB (SMD11_6378).
Step 6: Succinate <=> Fumarate. Quinone + Succinate <=> Hydroquinone + Fumarate (R02164, EC 1.3.5.1). Catalysed by succinate dehydrogenase flavoprotein subunit: sdhA (SMD11_2459), sdhA (SMD11_2663), sdhA (SMD11_4438); succinate dehydrogenase iron-sulfur subunit: sdhB (SMD11_2460), sdhB (SMD11_2664), sdhB (SMD11_4437); succinate dehydrogenase cytochrome b subunit: sdhC (SMD11_2661), sdhC (SMD11_4439); succinate dehydrogenase membrane anchor subunit: sdhD (SMD11_2662).
Step 7: Fumarate <=> (S)-Malate. (S)-Malate <=> Fumarate + H2O (R01082, EC 4.2.1.2). Catalysed by fumarate hydratase, class I: SMD11_2482; fumarate hydratase, class II: SMD11_2484.
Step 8: (S)-Malate <=> Oxaloacetate. (S)-Malate + NAD+ <=> Oxaloacetate + NADH + H+ (R00342, EC 1.1.1.37). Catalysed by malate dehydrogenase: mdh (SMD11_2688).

Reaction sequence 4
Step 1: Sulfate <=> Adenylyl sulfate. ATP + Sulfate <=> Diphosphate + Adenylyl sulfate (R00529, EC 2.7.7.4). Catalysed by bifunctional enzyme CysN/CysC: cysNC (SMD11_1682); sulfate adenylyltransferase subunit 1: cysN (SMD11_1484), cysN (SMD11_6713); sulfate adenylyltransferase subunit 2: cysD (SMD11_1483), cysD (SMD11_1683), cysD (SMD11_6712).
Step 2: Adenylyl sulfate <=> 3'-Phosphoadenylyl sulfate. ATP + Adenylyl sulfate <=> ADP + 3'-Phosphoadenylyl sulfate (R00509, EC 2.7.1.25). Catalysed by adenylylsulfate kinase: cysC (SMD11_1482), cysC (SMD11_6711); bifunctional enzyme CysN/CysC: cysNC.
Step 3: 3'-Phosphoadenylyl sulfate <=> Sulfite. Thioredoxin + 3'-Phosphoadenylyl sulfate <=> Thioredoxin disulfide + Sulfite + Adenosine 3',5'-bisphosphate (R02021, EC 1.8.4.8). Catalysed by phosphoadenosine phosphosulfate reductase: cysH (SMD11_1481).
Step 4: Sulfite <=> Hydrogen sulfide. Hydrogen sulfide + 6 Oxidized ferredoxin + 3 H2O <=> Sulfite + 6 Reduced ferredoxin + 6 H+ (R00859, EC 1.8.7.1). Catalysed by sulfite reductase (ferredoxin): sir (SMD11_1480).

Reaction sequence 5
Step 1: Acetyl-CoA <=> Acetyl phosphate. Acetyl-CoA + Orthophosphate <=> CoA + Acetyl phosphate (R00230, EC 2.3.1.8). Catalysed by phosphate acetyltransferase: pta (SMD11_2159).
Step 2: Acetyl phosphate <=> Acetate. ATP + Acetate <=> ADP + Acetyl phosphate (R00315, EC 2.7.2.1). Catalysed by acetate kinase: ackA (SMD11_2160).

Reaction sequence 6 (genes listed for only part of it)
Step 1: Acetyl-CoA <=> Pyruvate. 2 Reduced ferredoxin + Acetyl-CoA + CO2 + 2 H+ <=> 2 Oxidized ferredoxin + Pyruvate + CoA (R01196, EC 1.2.7.11). Catalysed by 2-oxoglutarate/2-oxoacid ferredoxin oxidoreductase subunit alpha: korA (SMD11_3788); 2-oxoglutarate/2-oxoacid ferredoxin oxidoreductase subunit beta: korB (SMD11_3787).
Step 2: Pyruvate <=> Phosphoenolpyruvate. ATP + Pyruvate + H2O <=> AMP + Phosphoenolpyruvate + Orthophosphate (R00199, EC 2.7.9.2). Catalysed by pyruvate, water dikinase: pps (SMD11_1057). Alternatively: ATP + Pyruvate + Orthophosphate <=> AMP + Phosphoenolpyruvate + Diphosphate (R00206, EC 2.7.9.1). Catalysed by pyruvate, orthophosphate dikinase: ppdK (SMD11_4651), ppdK (SMD11_6790).
Step 3: Phosphoenolpyruvate <=> Oxaloacetate. Orthophosphate + Oxaloacetate <=> H2O + Phosphoenolpyruvate + CO2 (R00345, EC 4.1.1.31). Catalysed by phosphoenolpyruvate carboxylase: ppc (SMD11_4085).
Step 4: Oxaloacetate <=> (S)-Malate. Reaction R00342 (mdh), as in step 8 of reaction sequence 3.
Step 5: (S)-Malate <=> Fumarate. Reaction R01082 (SMD11_2482, SMD11_2484), as in step 7 of reaction sequence 3.
Step 6: Fumarate <=> Succinate. Reaction R02164 (sdhA, sdhB, sdhC, sdhD), as in step 6 of reaction sequence 3.
Step 7: Succinate <=> Succinyl-CoA. ATP + Succinate + CoA <=> ADP + Orthophosphate + Succinyl-CoA (R00405, EC 6.2.1.5). Catalysed by succinyl-CoA synthetase alpha subunit: sucD (SMD11_2699); succinyl-CoA synthetase beta subunit: sucC (SMD11_2700).
Step 8: Succinyl-CoA <=> 2-Oxoglutarate. 2 Reduced ferredoxin + Succinyl-CoA + CO2 + 2 H+ <=> 2 Oxidized ferredoxin + 2-Oxoglutarate + CoA (R01197, EC 1.2.7.11, 1.2.7.3). Catalysed by 2-oxoglutarate/2-oxoacid ferredoxin oxidoreductase subunit alpha: korA; 2-oxoglutarate/2-oxoacid ferredoxin oxidoreductase subunit beta: korB.
Step 9: 2-Oxoglutarate <=> Isocitrate. Isocitrate + NADP+ <=> 2-Oxoglutarate + CO2 + NADPH + H+ (R00267, EC 1.1.1.42). Catalysed by isocitrate dehydrogenase: SMD11_2690, SMD11_5433.
Step 10: Isocitrate <=> cis-Aconitate. Isocitrate <=> cis-Aconitate + H2O (R01900, EC 4.2.1.3). Catalysed by aconitate hydratase A / 2-methylisocitrate dehydratase: SMD11_1559.
Step 11: cis-Aconitate <=> Citrate. Citrate <=> cis-Aconitate + H2O (R01325, EC 4.2.1.3). Catalysed by aconitate hydratase A / 2-methylisocitrate dehydratase: SMD11_1559.
Step 12: Citrate <=> (3S)-Citryl-CoA. Reaction R01322. No gene is listed for this step.
Step 13: (3S)-Citryl-CoA <=> Oxaloacetate + Acetyl-CoA. Reaction R00354. No gene is listed for this step.

Reaction sequence 7 (genes listed for only part of it)
Step 1: CO2 + D-Ribulose 1,5-bisphosphate <=> 3-Phospho-D-glycerate. Reaction R00024. No gene is listed for this step.
Step 2: 3-Phospho-D-glycerate <=> 3-Phospho-D-glyceroyl phosphate. ATP + 3-Phospho-D-glycerate <=> ADP + 3-Phospho-D-glyceroyl phosphate (R01512, EC 2.7.2.3). Catalysed by phosphoglycerate kinase: SMD11_5092.
Step 3: 3-Phospho-D-glyceroyl phosphate <=> D-Glyceraldehyde 3-phosphate. D-Glyceraldehyde 3-phosphate + Orthophosphate + NAD+ <=> 3-Phospho-D-glyceroyl phosphate + NADH + H+ (R01061, EC 1.2.1.12). Catalysed by glyceraldehyde 3-phosphate dehydrogenase (phosphorylating): SMD11_0340, SMD11_1142, SMD11_5091.
Step 4: D-Glyceraldehyde 3-phosphate <=> Glycerone phosphate (R01015, EC 5.3.1.1). Catalysed by triosephosphate isomerase (TIM): SMD11_5093.
Step 5: D-Glyceraldehyde 3-phosphate + Glycerone phosphate <=> D-Fructose 1,6-bisphosphate. D-Fructose 1,6-bisphosphate <=> Glycerone phosphate + D-Glyceraldehyde 3-phosphate (R01068, EC 4.1.2.13). Catalysed by fructose-bisphosphate aldolase, class II: SMD11_2851, SMD11_3606.
Step 6: D-Fructose 1,6-bisphosphate <=> D-Fructose 6-phosphate. D-Fructose 1,6-bisphosphate + H2O <=> D-Fructose 6-phosphate + Orthophosphate (R00762, EC 3.1.3.11). Catalysed by fructose-1,6-bisphosphatase II: glpX (SMD11_2479).
Step 7: D-Fructose 6-phosphate + D-Glyceraldehyde 3-phosphate <=> D-Erythrose 4-phosphate + D-Xylulose 5-phosphate. Reaction R01067 (SMD11_5101, SMD11_6703, SMD11_6704), as in step 8 of reaction sequence 1.
Step 8: D-Erythrose 4-phosphate + Glycerone phosphate <=> Sedoheptulose 1,7-bisphosphate. Sedoheptulose 1,7-bisphosphate <=> Glycerone phosphate + D-Erythrose 4-phosphate (R01829, EC 4.1.2.13). Catalysed by fructose-bisphosphate aldolase, class II: SMD11_2851, SMD11_3606.
Step 9: From the product of step 7: D-Erythrose 4-phosphate + D-Fructose 6-phosphate <=> Sedoheptulose 7-phosphate + D-Glyceraldehyde 3-phosphate. Reaction R08575 (SMD11_1667, SMD11_1726, SMD11_1731, SMD11_3258, SMD11_5100), as in step 7 of reaction sequence 1.
Step 10: From the product of step 8: Sedoheptulose 1,7-bisphosphate <=> Sedoheptulose 7-phosphate. Reaction R01845. No gene is listed for this step.
Step 11: Sedoheptulose 7-phosphate + D-Glyceraldehyde 3-phosphate <=> D-Ribose 5-phosphate + D-Xylulose 5-phosphate. Reaction R01641 (SMD11_5101, SMD11_6703, SMD11_6704), as in step 6 of reaction sequence 1.
Step 12: D-Ribose 5-phosphate <=> D-Ribulose 5-phosphate. Reaction R01056 (rpiB, SMD11_6970), as in step 5 of reaction sequence 1.
Step 13: From the product of step 11: D-Xylulose 5-phosphate <=> D-Ribulose 5-phosphate. Reaction R01529 (rpe), as in step 4 of reaction sequence 1.
Step 14: D-Ribulose 5-phosphate <=> D-Ribulose 1,5-bisphosphate. Reaction R01523. No gene is listed for this step.

Reaction sequence 8 (genes listed for only part of it)
Step 1: L-Lysine <=> 5-Aminopentanamide. L-Lysine + Oxygen <=> 5-Aminopentanamide + CO2 + H2O (R00449, EC 1.13.12.2). Catalysed by lysine 2-monooxygenase: SMD11_5570.
Step 2: 5-Aminopentanamide <=> 5-Aminopentanoate. 5-Aminopentanamide + H2O <=> 5-Aminopentanoate + Ammonia (R02273, EC 3.5.1.30). Catalysed by 5-aminopentanamidase: SMD11_5569.
Step 3: 5-Aminopentanoate <=> 5-Oxopentanoate. 5-Aminopentanoate + 2-Oxoglutarate <=> 5-Oxopentanoate + L-Glutamate (R02274, EC 2.6.1.48). Catalysed by 4-aminobutyrate aminotransferase / (S)-3-amino-2-methylpropionate transaminase / 5-aminovalerate transaminase: gabT (SMD11_1913).
Step 4: 5-Oxopentanoate <=> Glutarate. 5-Oxopentanoate + NAD+ + H2O <=> Glutarate + NADH + H+ (R02401, EC 1.2.1.20). Catalysed by succinate-semialdehyde dehydrogenase / glutarate-semialdehyde dehydrogenase: gabD (SMD11_0588), gabD (SMD11_2725).
Step 5: Glutarate + 2-Oxoglutarate <=> (S)-2-Hydroxyglutarate + Succinate. Reaction R12216. No gene is listed for this step.
Step 6: (S)-2-Hydroxyglutarate <=> 2-Oxoglutarate. (S)-2-Hydroxyglutarate + Quinone <=> 2-Oxoglutarate + Hydroquinone (R12217, EC 1.1.5.13). Catalysed by (S)-2-hydroxyglutarate dehydrogenase: lhgO (SMD11_3678).
Step 7: From the product of step 4: Glutarate <=> Glutaryl-CoA. Reaction R13035. No gene is listed for this step.
Step 8: Glutaryl-CoA <=> Crotonoyl-CoA. Glutaryl-CoA + Electron-transferring flavoprotein <=> Crotonoyl-CoA + Reduced electron-transferring flavoprotein + CO2 (R02488, EC 1.3.8.6). Catalysed by glutaryl-CoA dehydrogenase: SMD11_5265.
Step 9: Crotonoyl-CoA <=> (S)-3-Hydroxybutanoyl-CoA. (S)-3-Hydroxybutanoyl-CoA <=> Crotonoyl-CoA + H2O (R03026, EC 4.2.1.17). Catalysed by enoyl-CoA hydratase: SMD11_2115, paaF (SMD11_6375); 3-hydroxyacyl-CoA dehydrogenase / enoyl-CoA hydratase / 3-hydroxybutyryl-CoA epimerase: fadJ (SMD11_1128).
Step 10: (S)-3-Hydroxybutanoyl-CoA <=> Acetoacetyl-CoA. (S)-3-Hydroxybutanoyl-CoA + NAD+ <=> Acetoacetyl-CoA + NADH + H+ (R01975, EC 1.1.1.35). Catalysed by 3-hydroxyacyl-CoA dehydrogenase / enoyl-CoA hydratase / 3-hydroxybutyryl-CoA epimerase: fadJ.
Step 11: Acetoacetyl-CoA <=> Acetyl-CoA. 2 Acetyl-CoA <=> CoA + Acetoacetyl-CoA (R00238, EC 2.3.1.16, 2.3.1.9). Catalysed by acetyl-CoA C-acetyltransferase: SMD11_0782, SMD11_1129, SMD11_2181, SMD11_4145, SMD11_4756, SMD11_5904, SMD11_6625; acetyl-CoA acyltransferase: SMD11_0782, SMD11_4756, SMD11_1536.

Reaction sequence 9 (genes listed for only part of it)
Step 1: Phenylacetic acid <=> Phenylacetyl-CoA. ATP + Phenylacetic acid + CoA <=> AMP + Diphosphate + Phenylacetyl-CoA (R02539, EC 6.2.1.30). Catalysed by phenylacetate-CoA ligase: paaK (SMD11_5899).
Step 2: Phenylacetyl-CoA <=> 2-(1,2-Epoxy-1,2-dihydrophenyl)acetyl-CoA. Phenylacetyl-CoA + Oxygen + NADPH + H+ <=> 2-(1,2-Epoxy-1,2-dihydrophenyl)acetyl-CoA + H2O + NADP+ (R09838, EC 1.14.13.149). Catalysed by ring-1,2-phenylacetyl-CoA epoxidase subunit PaaA: paaA (SMD11_3484); ring-1,2-phenylacetyl-CoA epoxidase subunit PaaB: paaB (SMD11_3483); ring-1,2-phenylacetyl-CoA epoxidase subunit PaaC: paaC (SMD11_3482); ring-1,2-phenylacetyl-CoA epoxidase subunit PaaD: paaD (SMD11_3481); ring-1,2-phenylacetyl-CoA epoxidase subunit PaaE: paaE (SMD11_3480).
Step 3: 2-(1,2-Epoxy-1,2-dihydrophenyl)acetyl-CoA <=> 2-Oxepin-2(3H)-ylideneacetyl-CoA (R09837, EC 5.3.3.18). Catalysed by 2-(1,2-epoxy-1,2-dihydrophenyl)acetyl-CoA isomerase: paaG (SMD11_2418), paaG (SMD11_3929).
Step 4: 2-Oxepin-2(3H)-ylideneacetyl-CoA <=> 3-Oxo-5,6-dehydrosuberyl-CoA semialdehyde. Reaction R09836. No gene is listed for this step.
Step 5: 3-Oxo-5,6-dehydrosuberyl-CoA semialdehyde <=> 3-Oxo-5,6-dehydrosuberyl-CoA. Reaction R09820. No gene is listed for this step.
Step 6: 3-Oxo-5,6-dehydrosuberyl-CoA <=> 5-Carboxy-2-pentenoyl-CoA. 3-Oxo-5,6-dehydrosuberyl-CoA + CoA <=> 5-Carboxy-2-pentenoyl-CoA + Acetyl-CoA (R09839, EC 2.3.1.223). Catalysed by 2-(1,2-epoxy-1,2-dihydrophenyl)acetyl-CoA isomerase: paaG.
Step 7: 5-Carboxy-2-pentenoyl-CoA <=> (3S)-3-Hydroxyadipyl-CoA. 5-Carboxy-2-pentenoyl-CoA + H2O <=> (3S)-3-Hydroxyadipyl-CoA (R06942, EC 4.2.1.17). Catalysed by enoyl-CoA hydratase: SMD11_2115, paaF; 3-hydroxyacyl-CoA dehydrogenase / enoyl-CoA hydratase / 3-hydroxybutyryl-CoA epimerase: fadJ.
Step 8: (3S)-3-Hydroxyadipyl-CoA <=> 3-Oxoadipyl-CoA. (3S)-3-Hydroxyadipyl-CoA + NAD+ <=> 3-Oxoadipyl-CoA + NADH + H+ (R06941, EC 1.1.1.157, 1.1.1.35). Catalysed by 3-hydroxybutyryl-CoA dehydrogenase: paaH (SMD11_1336), paaH (SMD11_2196), paaH (SMD11_3489), paaH (SMD11_5426), paaH (SMD11_6364); 3-hydroxyacyl-CoA dehydrogenase / enoyl-CoA hydratase / 3-hydroxybutyryl-CoA epimerase: fadJ.
Step 9: 3-Oxoadipyl-CoA <=> Succinyl-CoA. Succinyl-CoA + Acetyl-CoA <=> CoA + 3-Oxoadipyl-CoA (R00829, EC 2.3.1.16). Catalysed by acetyl-CoA acyltransferase: SMD11_0782, SMD11_4756, SMD11_1536.

Reaction sequence 10
Step 1: 5-Amino-6-(1-D-ribitylamino)uracil <=> 5-Amino-5-(4-hydroxybenzyl)-6-(D-ribitylimino)-5,6-dihydrouracil. 5-Amino-6-(1-D-ribitylamino)uracil + L-Tyrosine + S-Adenosyl-L-methionine <=> 5-Amino-5-(4-hydroxybenzyl)-6-(D-ribitylimino)-5,6-dihydrouracil + Iminoglycine + L-Methionine + 5'-Deoxyadenosine (R12161, EC 2.5.1.147). Catalysed by FO synthase: fbiC (SMD11_3959).
Step 2: 5-Amino-5-(4-hydroxybenzyl)-6-(D-ribitylimino)-5,6-dihydrouracil <=> 7,8-Didemethyl-8-hydroxy-5-deazariboflavin. 5-Amino-5-(4-hydroxybenzyl)-6-(D-ribitylimino)-5,6-dihydrouracil + S-Adenosyl-L-methionine <=> 7,8-Didemethyl-8-hydroxy-5-deazariboflavin + Ammonia + L-Methionine + 5'-Deoxyadenosine (R12162, EC 4.3.1.32). Catalysed by FO synthase: fbiC.
Step 3: New starting compound: (2S)-2-Phospholactate <=> (2S)-Lactyl-2-diphospho-5'-guanosine. (2S)-2-Phospholactate + GTP <=> (2S)-Lactyl-2-diphospho-5'-guanosine + Diphosphate (R09397, EC 2.7.7.68). Catalysed by 2-phospho-L-lactate/phosphoenolpyruvate guanylyltransferase: cofC (SMD11_2002).
Step 4: (2S)-Lactyl-2-diphospho-5'-guanosine + 7,8-Didemethyl-8-hydroxy-5-deazariboflavin <=> Coenzyme F420-0. 7,8-Didemethyl-8-hydroxy-5-deazariboflavin + (2S)-Lactyl-2-diphospho-5'-guanosine <=> Coenzyme F420-0 + GMP (R09398, EC 2.7.8.28). Catalysed by LPPG:FO 2-phospho-L-lactate transferase: cofD (SMD11_4189).
Step 5: Coenzyme F420-0 <=> Coenzyme F420-1. Coenzyme F420-0 + GTP + L-Glutamate <=> Coenzyme F420-1 + GDP + Orthophosphate (R09399, EC 6.3.2.31). Catalysed by dehydro coenzyme F420 reductase / coenzyme F420-0:L-glutamate ligase / coenzyme F420-1:gamma-L-glutamate ligase: cofE (SMD11_4188).
Step 6: Coenzyme F420-1 <=> Coenzyme F420. Coenzyme F420-1 + GTP + L-Glutamate <=> Coenzyme F420 + GDP + Orthophosphate (R09400, EC 6.3.2.34). Catalysed by dehydro coenzyme F420 reductase / coenzyme F420-0:L-glutamate ligase / coenzyme F420-1:gamma-L-glutamate ligase: cofE.

Reaction sequence 11 (genes listed for only part of it)
Step 1: D-Gluconic acid <=> 2-Dehydro-3-deoxy-D-gluconate. Reaction R01538. No gene is listed for this step.
Step 2: 2-Dehydro-3-deoxy-D-gluconate <=> 2-Dehydro-3-deoxy-6-phospho-D-gluconate. ATP + 2-Dehydro-3-deoxy-D-gluconate <=> ADP + 2-Dehydro-3-deoxy-6-phospho-D-gluconate (R01541, EC 2.7.1.45). Catalysed by 2-dehydro-3-deoxygluconokinase: kdgK (SMD11_2526).
Step 3: 2-Dehydro-3-deoxy-6-phospho-D-gluconate <=> D-Glyceraldehyde 3-phosphate + Pyruvate (R05605, EC 4.1.2.14). Catalysed by 2-dehydro-3-deoxyphosphogluconate aldolase / (4S)-4-hydroxy-2-oxoglutarate aldolase: eda (SMD11_4793).
Step 4: D-Glyceraldehyde 3-phosphate <=> 3-Phospho-D-glyceroyl phosphate. Reaction R01061 (SMD11_0340, SMD11_1142, SMD11_5091), as in step 3 of reaction sequence 7.
Step 5: 3-Phospho-D-glyceroyl phosphate <=> 3-Phospho-D-glycerate. Reaction R01512 (SMD11_5092), as in step 2 of reaction sequence 7.

Reaction sequence 12
Step 1: Nitrate <=> Nitrite. Nitrite + Acceptor + H2O <=> Nitrate + Reduced acceptor (R00798, EC 1.7.99.-). Catalysed by assimilatory nitrate reductase electron transfer subunit: nasB (SMD11_3247), nasB (SMD11_5455), nasB (SMD11_5947); assimilatory nitrate reductase catalytic subunit: nasA (SMD11_3246), nasA (SMD11_5948).
Step 2: Nitrite <=> Ammonia. Ammonia + 3 NAD+ + 2 H2O <=> Nitrite + 3 NADH + 3 H+ (R00787, EC 1.7.1.15). Catalysed by nitrite reductase (NADH) large subunit: SMD11_3248, nirB (SMD11_5946).

Further reactions
* Acetyl-CoA <=> Malonyl-CoA. ATP + Acetyl-CoA + HCO3- <=> ADP + Orthophosphate + Malonyl-CoA (R00742, EC 6.4.1.2). Catalysed by acetyl-CoA/propionyl-CoA/long-chain acyl-CoA carboxylase, biotin carboxylase, biotin carboxyl carrier protein: bccA (SMD11_2577), bccA (SMD11_6038).
* 3-Hydroxypropionyl-CoA <=> Propenoyl-CoA. 3-Hydroxypropionyl-CoA <=> Propenoyl-CoA + H2O (R03045, EC 4.2.1.17). Catalysed by enoyl-CoA hydratase: SMD11_2115, paaF; 3-hydroxyacyl-CoA dehydrogenase / enoyl-CoA hydratase / 3-hydroxybutyryl-CoA epimerase: fadJ.
* Propanoyl-CoA <=> (S)-Methylmalonyl-CoA. ATP + Propanoyl-CoA + HCO3- <=> ADP + Orthophosphate + (S)-Methylmalonyl-CoA (R01859, EC 6.4.1.3). Catalysed by acetyl-CoA/propionyl-CoA/long-chain acyl-CoA carboxylase, biotin carboxylase, biotin carboxyl carrier protein: bccA; propionyl-CoA/long-chain acyl-CoA carboxylase carboxyl transferase subunit: SMD11_2566; acyl-CoA carboxylase epsilon subunit: SMD11_2567.
* (S)-Methylmalonyl-CoA <=> (R)-Methylmalonyl-CoA. (R)-Methylmalonyl-CoA <=> (S)-Methylmalonyl-CoA (R02765, EC 5.1.99.1). Catalysed by methylmalonyl-CoA/ethylmalonyl-CoA epimerase: SMD11_2182.
* (R)-Methylmalonyl-CoA <=> Succinyl-CoA (R00833, EC 5.4.99.2). Catalysed by methylmalonyl-CoA mutase: SMD11_5758, SMD11_5759; methylmalonyl-CoA mutase, N-terminal domain: SMD11_2655.
* 2-Hydroxymuconate <=> gamma-Oxalocrotonate (R03966, EC 5.3.2.6). Catalysed by 4-oxalocrotonate tautomerase: praC (SMD11_3324).
* 2-Hydroxy-5-methyl-cis,cis-muconate <=> 2-Oxo-5-methyl-cis-muconate (R05389, EC 5.3.2.6). Catalysed by 4-oxalocrotonate tautomerase: praC.
* (2S)-Ethylmalonyl-CoA <=> (2R)-Ethylmalonyl-CoA (R09979, EC 5.1.99.1). Catalysed by methylmalonyl-CoA/ethylmalonyl-CoA epimerase: SMD11_2182.
* (2R)-Ethylmalonyl-CoA <=> (2S)-Methylsuccinyl-CoA (R09292, EC 5.4.99.63). Catalysed by ethylmalonyl-CoA mutase: ecm (SMD11_1339).
* Oxaloacetate + Acetyl-CoA <=> Citrate. Citrate + CoA <=> Acetyl-CoA + H2O + Oxaloacetate (R00351, EC 2.3.3.1, 2.3.3.5). Catalysed by citrate synthase: SMD11_1777, SMD11_1778, SMD11_2772, SMD11_4419; 2-methylcitrate synthase: SMD11_6379.
* Isocitrate <=> Oxalosuccinate. Isocitrate + NADP+ <=> Oxalosuccinate + NADPH + H+ (R01899, EC 1.1.1.42). Catalysed by isocitrate dehydrogenase: SMD11_2690, SMD11_5433.
* Oxalosuccinate <=> 2-Oxoglutarate. Oxalosuccinate <=> 2-Oxoglutarate + CO2 (R00268, EC 1.1.1.42). Catalysed by isocitrate dehydrogenase: SMD11_2690, SMD11_5433.
* 2-Oxoglutarate <=> L-Glutamate. L-Glutamate + NADP+ + H2O <=> 2-Oxoglutarate + Ammonia + NADPH + H+ (R00248, EC 1.4.1.13). Catalysed by glutamate synthase (NADPH) large chain: gltB (SMD11_5023); glutamate synthase (NADPH) small chain: gltD (SMD11_5024).
* L-Lysine <=> D-Lysine (R00460, EC 5.1.1.10). Catalysed by amino-acid racemase: SMD11_6829.
* Glycine <=> L-Serine. 5,10-Methylenetetrahydrofolate + Glycine + H2O <=> Tetrahydrofolate + L-Serine (R00945, EC 2.1.2.1). Catalysed by glycine hydroxymethyltransferase: glyA (SMD11_2106), glyA (SMD11_2213).
* D-Glycerate <=> 2-Phospho-D-glycerate. D-Glycerate + ATP <=> 2-Phospho-D-glycerate + ADP (R08572, EC 2.7.1.165). Catalysed by glycerate 2-kinase: glxK (SMD11_1345).
* 2-Phospho-D-glycerate <=> Phosphoenolpyruvate. 2-Phospho-D-glycerate <=> Phosphoenolpyruvate + H2O (R00658, EC 4.2.1.11). Catalysed by enolase 1/2/3: SMD11_0239, SMD11_4113, SMD11_7030.
* trans-Cinnamate <=> cis-3-(3-Carboxyethenyl)-3,5-cyclohexadiene-1,2-diol. trans-Cinnamate + Oxygen + NADH + H+ <=> cis-3-(3-Carboxyethenyl)-3,5-cyclohexadiene-1,2-diol + NAD+ (R06783, EC 1.14.12.19). Catalysed by 3-phenylpropionate/trans-cinnamate dioxygenase ferredoxin reductase component: SMD11_4667, SMD11_4947; 3-phenylpropionate/trans-cinnamate dioxygenase ferredoxin component: hcaC (SMD11_5111).
* Acetate <=> Acetyl-CoA. ATP + Acetate + CoA <=> AMP + Diphosphate + Acetyl-CoA (R00235, EC 6.2.1.1). Catalysed by acetyl-CoA synthetase: SMD11_1442, SMD11_3130.
* 10-Formyltetrahydrofolate <=> 5,10-Methenyltetrahydrofolate. 5,10-Methenyltetrahydrofolate + H2O <=> 10-Formyltetrahydrofolate + H+ (R01655, EC 3.5.4.9). Catalysed by methylenetetrahydrofolate dehydrogenase (NADP+) / methenyltetrahydrofolate cyclohydrolase: folD (SMD11_2692).
* 5,10-Methenyltetrahydrofolate <=> 5,10-Methylenetetrahydrofolate. 5,10-Methylenetetrahydrofolate + NADP+ <=> 5,10-Methenyltetrahydrofolate + NADPH (R01220, EC 1.5.1.5). Catalysed by methylenetetrahydrofolate dehydrogenase (NADP+) / methenyltetrahydrofolate cyclohydrolase: folD.
* 5,10-Methylenetetrahydrofolate <=> 5-Methyltetrahydrofolate. 5-Methyltetrahydrofolate + NAD+ <=> 5,10-Methylenetetrahydrofolate + NADH + H+ (R07168, EC 1.5.1.54). Catalysed by methylenetetrahydrofolate reductase (NADH): metF (SMD11_4950).
* Cadaverine <=> 5-Aminopentanal. Cadaverine + 2-Oxoglutarate <=> 5-Aminopentanal + L-Glutamate (R12214, EC 2.6.1.82). Catalysed by putrescine aminotransferase: SMD11_0515, SMD11_1325, SMD11_6771.
* (2R)-3-Sulfolactate <=> 3-Sulfopyruvate. (2R)-3-Sulfolactate + NAD+ <=> 3-Sulfopyruvate + NADH + H+ (R07136, EC 1.1.1.37). Catalysed by malate dehydrogenase: mdh.
* 3-Oxopropanoate <=> Acetyl-CoA. 3-Oxopropanoate + CoA + NAD+ <=> Acetyl-CoA + CO2 + NADH + H+ (R00705, EC 1.2.1.18, 1.2.1.27). Catalysed by malonate-semialdehyde dehydrogenase (acetylating) / methylmalonate-semialdehyde dehydrogenase: mmsA (SMD11_4422).
* 3-Oxopropanoate <=> Acetyl-CoA. 3-Oxopropanoate + CoA + NADP+ <=> Acetyl-CoA + CO2 + NADPH + H+ (R00706, EC 1.2.1.18). Catalysed by malonate-semialdehyde dehydrogenase (acetylating) / methylmalonate-semialdehyde dehydrogenase: mmsA.
* D-Fructose 6-phosphate <=> D-Fructose 1,6-bisphosphate. ATP + D-Fructose 6-phosphate <=> ADP + D-Fructose 1,6-bisphosphate (R00756, EC 2.7.1.11). Catalysed by ATP-dependent phosphofructokinase / diphosphate-dependent phosphofructokinase: pfkA (SMD11_2158), pfkA (SMD11_4936), pfkA (SMD11_5853).
* 2-Oxo-2,3-dihydrofuran-5-acetate <=> 3-Oxoadipate. 2-Oxo-2,3-dihydrofuran-5-acetate + H2O <=> 3-Oxoadipate (R02991, EC 3.1.1.24). Catalysed by 3-oxoadipate enol-lactonase: SMD11_6130; 3-oxoadipate enol-lactonase / 4-carboxymuconolactone decarboxylase: pcaL (SMD11_1392).
* Acetaldehyde <=> Acetate. Acetaldehyde + NAD+ + H2O <=> Acetate + NADH + H+ (R00710, EC 1.2.1.3). Catalysed by aldehyde dehydrogenase (NAD+): SMD11_0431, SMD11_2586, SMD11_3058, SMD11_4764, SMD11_5313.
* Acetate <=> Acetyl-CoA. ATP + Acetate + CoA <=> ADP + Acetyl-CoA + Orthophosphate (R00229, EC 6.2.1.13). Catalysed by acetate---CoA ligase (ADP-forming): SMD11_3930.
* Acetaldehyde <=> Acetate. Acetaldehyde + NADP+ + H2O <=> Acetate + NADPH + H+ (R00711, EC 1.2.1.-). Catalysed by aldehyde dehydrogenase: SMD11_5624.
* Glycolate <=> Glyoxylate. Glycolate + Oxygen <=> Glyoxylate + Hydrogen peroxide (R00475, EC 1.1.3.15). Catalysed by glycolate dehydrogenase FAD-linked subunit: glcD (SMD11_4284), SMD11_5674.
* Glycolate <=> Glyoxylate. Glycolate + Acceptor <=> Glyoxylate + Reduced acceptor (R00476, EC 1.1.99.14). Catalysed by glycolate dehydrogenase FAD-linked subunit: glcD, SMD11_5674.
* Fumarate + Acetoacetate <=> 4-Fumarylacetoacetate. Acetoacetate + Fumarate <=> 4-Fumarylacetoacetate + H2O (R01364, EC 3.7.1.2). Catalysed by fumarylacetoacetase: SMD11_3778.
* (S)-Malate <=> Glyoxylate. (S)-Malate + CoA <=> Acetyl-CoA + H2O + Glyoxylate (R00472, EC 2.3.3.9). Catalysed by malate synthase: SMD11_1427, SMD11_6365.
* Pyruvate <=> Phosphoenolpyruvate. ATP + Pyruvate <=> ADP + Phosphoenolpyruvate (R00200, EC 2.7.1.40). Catalysed by pyruvate kinase: SMD11_2161, SMD11_5044.
* Phosphoenolpyruvate <=> Enolpyruvoyl-2-diphospho-5'-guanosine. Phosphoenolpyruvate + GTP <=> Enolpyruvoyl-2-diphospho-5'-guanosine + Diphosphate (R12646, EC 2.7.7.105). Catalysed by 2-phospho-L-lactate/phosphoenolpyruvate guanylyltransferase: cofC.
* Enolpyruvoyl-2-diphospho-5'-guanosine + 7,8-Didemethyl-8-hydroxy-5-deazariboflavin <=> Dehydro coenzyme F420-0. Enolpyruvoyl-2-diphospho-5'-guanosine + 7,8-Didemethyl-8-hydroxy-5-deazariboflavin <=> GMP + Dehydro coenzyme F420-0 (R12648, EC 2.7.8.28). Catalysed by LPPG:FO 2-phospho-L-lactate transferase: cofD.
* Dehydro coenzyme F420-0 <=> Coenzyme F420-0. Coenzyme F420-0 + FMN <=> Dehydro coenzyme F420-0 + Reduced FMN (R12720, EC 1.3.8.17). Catalysed by dehydro coenzyme F420 reductase / coenzyme F420-0:L-glutamate ligase / coenzyme F420-1:gamma-L-glutamate ligase: cofE.
* Pyruvate <=> Acetyl-CoA. Pyruvate + CoA + NAD+ <=> Acetyl-CoA + CO2 + NADH + H+ (R00209, EC 1.2.1.104). Catalysed by pyruvate dehydrogenase E1 component: aceE (SMD11_0611), aceE (SMD11_4717); dihydrolipoyl dehydrogenase: SMD11_1501, SMD11_4881; pyruvate dehydrogenase E2 component (dihydrolipoyllysine-residue acetyltransferase): SMD11_4880.
* Succinate semialdehyde <=> Succinate. Succinate semialdehyde + NAD+ + H2O <=> Succinate + NADH + H+ (R00713, EC 1.2.1.16). Catalysed by succinate-semialdehyde dehydrogenase / glutarate-semialdehyde dehydrogenase: gabD.
* Succinate semialdehyde <=> Succinate. Succinate semialdehyde + NADP+ + H2O <=> Succinate + NADPH + H+ (R00714, EC 1.2.1.16, 1.2.1.79). Catalysed by succinate-semialdehyde dehydrogenase / glutarate-semialdehyde dehydrogenase: gabD.
* (S)-3-Hydroxybutanoyl-CoA <=> Acetoacetyl-CoA. (S)-3-Hydroxybutanoyl-CoA + NADP+ <=> Acetoacetyl-CoA + NADPH + H+ (R01976, EC 1.1.1.157). Catalysed by 3-hydroxybutyryl-CoA dehydrogenase: paaH.
* Oxaloacetate <=> Phosphoenolpyruvate. GTP + Oxaloacetate <=> GDP + Phosphoenolpyruvate + CO2 (R00431, EC 4.1.1.32). Catalysed by phosphoenolpyruvate carboxykinase (GTP): SMD11_2531.
* Oxaloacetate <=> Phosphoenolpyruvate. ITP + Oxaloacetate <=> IDP + Phosphoenolpyruvate + CO2 (R00726, EC 4.1.1.32). Catalysed by phosphoenolpyruvate carboxykinase (GTP): SMD11_2531.
* L-Glutamate <=> L-Glutamine. 2 L-Glutamate + NADP+ <=> L-Glutamine + 2-Oxoglutarate + NADPH + H+ (R00114, EC 1.4.1.13). Catalysed by glutamate synthase (NADPH) large chain: gltB; glutamate synthase (NADPH) small chain: gltD.
* L-Glutamate <=> 2-Oxoglutarate. L-Glutamate + NAD+ + H2O <=> 2-Oxoglutarate + Ammonia + NADH + H+ (R00243, EC 1.4.1.2). Catalysed by glutamate dehydrogenase: SMD11_4221.
* 2-Oxoglutarate <=> Succinyl-CoA. 2-Oxoglutarate + CoA + NAD+ <=> Succinyl-CoA + CO2 + NADH + H+ (R08549, EC 1.2.1.105). Catalysed by dihydrolipoyl dehydrogenase: SMD11_1501, SMD11_4881; multifunctional 2-oxoglutarate metabolism enzyme: SMD11_2256.
* 4-Aminobutanoate <=> Succinate semialdehyde. 4-Aminobutanoate + 2-Oxoglutarate <=> Succinate semialdehyde + L-Glutamate (R01648, EC 2.6.1.19). Catalysed by 4-aminobutyrate aminotransferase: puuE (SMD11_1365); 4-aminobutyrate aminotransferase / (S)-3-amino-2-methylpropionate transaminase / 5-aminovalerate transaminase: gabT.
* L-Glutamate <=> L-Glutamyl-tRNA(Glu). tRNA(Glu) + L-Glutamate + ATP <=> L-Glutamyl-tRNA(Glu) + Diphosphate + AMP (R05578, EC 6.1.1.17). Catalysed by glutamyl-tRNA synthetase: SMD11_2018.
* L-Glutamyl-tRNA(Glu) <=> (S)-4-Amino-5-oxopentanoate. L-Glutamyl-tRNA(Glu) + NADPH + H+ <=> (S)-4-Amino-5-oxopentanoate + tRNA(Glu) + NADP+ (R04109, EC 1.2.1.70). Catalysed by glutamyl-tRNA reductase: hemA (SMD11_3710).
* (S)-4-Amino-5-oxopentanoate <=> 5-Aminolevulinate. 5-Aminolevulinate <=> (S)-4-Amino-5-oxopentanoate (R02272, EC 5.4.3.8). Catalysed by glutamate-1-semialdehyde 2,1-aminomutase: hemL (SMD11_3727).
* 5-Aminolevulinate <=> Porphobilinogen. 2 5-Aminolevulinate <=> Porphobilinogen + 2 H2O (R00036, EC 4.2.1.24). Catalysed by porphobilinogen synthase: hemB (SMD11_3713).
* Porphobilinogen <=> Hydroxymethylbilane. 4 Porphobilinogen + H2O <=> Hydroxymethylbilane + 4 Ammonia (R00084, EC 2.5.1.61). Catalysed by hydroxymethylbilane synthase: hemC (SMD11_3711).

The pathway described above: Microbial metabolism in diverse environments - Streptomyces albireticuli
KEGG pathway salj01120
Class: Pathway map
